One subsystem of Path2Models BMID000000140974, a genome-scale metabolic model of Nitrosomonas eutropha (strain C91): 29 reactions and 36 genes.
The model assigns no subsystems; reactions are grouped by the KEGG pathway of their KEGG reaction, so a group may be only a fragment of its pathway. Arrows are two-way because the pipeline did not curate directions.

- H2O + D-glyceraldehyde 3-phosphate + L-tryptophan zwitterion <=> L-serine + (1S,2R)-1-C-(indol-3-yl)glycerol 3-phosphate(2-) in the intracellular. L-serine hydro-lyase [adding 1-C-(indol-3-yl)glycerol 3-phosphate; L-tryptophan and glyceraldehyde-3-phosphate-forming] (EC 4.2.1.20), encoded by Neut_1152 or Neut_1153 or MetaCyc_GHT6_1175_MONOMER or MetaCyc_GHT6_1176_MONOMER.
- indole + D-glyceraldehyde 3-phosphate <=> (1S,2R)-1-C-(indol-3-yl)glycerol 3-phosphate(2-) in the intracellular. (1S,2R)-1-C-(indol-3-yl)glycerol 3-phosphate D-glyceraldehyde-3-phosphate-lyase (EC 4.1.2.8, 4.2.1.20), encoded by Neut_1153 or MetaCyc_GHT6_1175_MONOMER or MetaCyc_GHT6_1176_MONOMER.
- H(+) + 1-(2-carboxylatophenylamino)-1-deoxy-D-ribulose 5-phosphate(3-) <=> CO(2) + H2O + (1S,2R)-1-C-(indol-3-yl)glycerol 3-phosphate(2-) in the intracellular. 1-(2-Carboxyphenylamino)-1-deoxy-D-ribulose-5-phosphate carboxy-lyase(cyclizing) (EC 4.1.1.48), encoded by Neut_0133 or MetaCyc_GHT6_136_MONOMER.
- H(+) + prephenate <=> CO(2) + H2O + keto-phenylpyruvate in the intracellular. prephenate hydro-lyase (decarboxylating; phenylpyruvate-forming) (EC 1.3.1.12, 4.2.1.51, 4.2.1.91), encoded by Neut_1570.
- H(+) + L-arogenate(1-) <=> CO(2) + H2O + L-phenylalanine in the intracellular. L-arogenate hydro-lyase (decarboxylating; L-phenylalanine-forming) (EC 4.2.1.51, 4.2.1.91), encoded by Neut_1570.
- prephenate + NAD(+) <=> NADH(2-) + CO(2) + 3-(4-hydroxyphenyl)pyruvate in the intracellular. Prephenate:NAD+ oxidoreductase(decarboxylating) (EC 1.3.1.12, 1.3.1.43, 1.3.1.52), encoded by Neut_1568 or MetaCyc_GHT6_1597_MONOMER.
- 2-oxoglutarate + L-tyrosine zwitterion <=> 3-(4-hydroxyphenyl)pyruvate + L-glutamate in the intracellular. L-tyrosine:2-oxoglutarate aminotransferase (EC 2.6.1.1, 2.6.1.5, 2.6.1.57, 2.6.1.9), encoded by Neut_1083 or Neut_1569 or Neut_1905.
- CO(2) + 3-(4-hydroxyphenyl)pyruvate + NADPH <=> NADP(+) + prephenate in the intracellular. Prephenate:NADP+ oxidoreductase(decarboxylating) (EC 1.3.1.13, 1.3.1.43), encoded by Neut_1568.
- H(+) + NADPH + 3-Dehydroshikimate <=> NADP(+) + shikimate in the intracellular. Shikimate:NADP+ 3-oxidoreductase (EC 1.1.1.25, 1.1.1.282), encoded by Neut_0496 or MetaCyc_GHT6_508_MONOMER.
- H(+) + 3-phosphoshikimate + ADP <=> ATP + shikimate in the intracellular. ATP:shikimate 3-phosphotransferase (EC 2.7.1.71), encoded by Neut_0382 or MetaCyc_GHT6_392_MONOMER.
- 3-Dehydroshikimate + pyrroloquinoline quinol(3-) <=> pyrroloquinoline quinone + shikimate in the intracellular. Shikimate:pyrroloquinoline-quinone 3-oxidoreductase (EC 1.1.5.8, 1.1.99.25), encoded by Neut_0496.
- H(+) + NADH(2-) + 3-Dehydroshikimate <=> shikimate + NAD(+) in the intracellular. shikimate:NAD+ 3-oxidoreductase (EC 1.1.1.-, 1.1.1.25, 1.1.1.282), encoded by Neut_0496.
- H2O + NAD(+) + L-phenylalanine <=> H(+) + NADH(2-) + NH4(+) + keto-phenylpyruvate in the intracellular. L-phenylalanine:NAD+ oxidoreductase (deaminating) (EC 1.4.1.20, 1.4.1.9), encoded by Neut_1083 or Neut_1569 or Neut_1905.
- H(+) + anthranilate + H2O + pyruvate <=> NH4(+) + chorismate(2-) in the intracellular. chorismate pyruvate-lyase (amino-accepting; anthranilate-forming) (EC 4.1.3.27), encoded by Neut_0135 or Neut_2098.
- chorismate(2-) + phosphate <=> 5-O-(1-carboxylatovinyl)-3-phosphonatoshikimate in the intracellular. 5-O-(1-Carboxyvinyl)-3-phosphoshikimate phosphate-lyase (chorismate-forming) (EC 4.2.3.5), encoded by Neut_1957 or MetaCyc_GHT6_1996_MONOMER.
- 3-phosphoshikimate + phosphoenolpyruvate <=> 5-O-(1-carboxylatovinyl)-3-phosphonatoshikimate + phosphate in the intracellular. Phosphoenolpyruvate:3-phosphoshikimate 5-O-(1-carboxyvinyl)-transferase (EC 2.5.1.19), encoded by Neut_0398 or MetaCyc_GHT6_410_MONOMER.
- H(+) + anthranilate + pyruvate + L-glutamate <=> chorismate(2-) + L-glutamine zwitterion in the intracellular. Chorismate pyruvate-lyase (amino-accepting) (EC 4.1.3.27), encoded by Neut_0135 or Neut_2098 or MetaCyc_GHT6_1151_MONOMER or MetaCyc_GHT6_2139_MONOMER.
- chorismate(2-) <=> prephenate in the intracellular. Chorismate pyruvatemutase (EC 5.4.99.5), encoded by Neut_1570 or MetaCyc_GHT6_1599_MONOMER.
- H2O + dioxygen + L-phenylalanine <=> NH4(+) + keto-phenylpyruvate + hydrogen peroxide in the intracellular. L-Phenylalanine:oxygen oxidoreductase (deaminating) (EC 1.4.3.2), encoded by Neut_1083 or Neut_1569 or Neut_1905.
- H(+) + H2O + dioxygen + L-tyrosine zwitterion <=> H(+) + NH4(+) + 3-(4-hydroxyphenyl)pyruvate + hydrogen peroxide in the intracellular. L-Tyrosine:oxygen oxidoreductase (deaminating) (EC 1.4.3.2), encoded by Neut_1083 or Neut_1569 or Neut_1905.
- pyruvate + L-tyrosine zwitterion <=> 3-(4-hydroxyphenyl)pyruvate + L-alanine zwitterion in the intracellular. L-tyrosine:pyruvate aminotransferase (EC 2.6.1.58), encoded by Neut_1083 or Neut_1569 or Neut_1905.
- pyruvate + L-phenylalanine <=> keto-phenylpyruvate + L-alanine zwitterion in the intracellular. L-phenylalanine:pyruvate aminotransferase (EC 2.6.1.58), encoded by Neut_1083 or Neut_1569 or Neut_1905.
- 2-oxoglutarate + L-phenylalanine <=> keto-phenylpyruvate + L-glutamate in the intracellular. L-Phenylalanine:2-oxoglutarate aminotransferase (EC 2.6.1.1, 2.6.1.24, 2.6.1.42, 2.6.1.5, 2.6.1.57, 2.6.1.58, 2.6.1.60, 2.6.1.7, 2.6.1.9), encoded by Neut_1569 or Neut_1905 or Neut_1083.
- H2O + L-tryptophan zwitterion <=> indole + L-serine in the intracellular. L-serine hydro-lyase (adding indole; L-tryptophan-forming) (EC 4.2.1.122, 4.2.1.20), encoded by Neut_1152 or Neut_1153 or MetaCyc_GHT6_1175_MONOMER or MetaCyc_GHT6_1176_MONOMER.
- H2O + D-erythrose 4-phosphate(2-) + phosphoenolpyruvate <=> 7-phospho-2-dehydro-3-deoxy-D-arabino-heptonate + phosphate in the intracellular. Phosphoenolpyruvate:D-erythrose-4-phosphate C-(1-carboxyvinyl)transferase (phosphate hydrolysing, 2-carboxy-2-oxoethyl-forming) (EC 2.5.1.54, 4.1.2.15), encoded by Neut_1338 or MetaCyc_GHT6_1365_MONOMER.
- (-)-3-dehydroquinate + phosphate <=> 7-phospho-2-dehydro-3-deoxy-D-arabino-heptonate in the intracellular. 2-Dehydro-3-deoxy-D-arabino-heptonate 7-phosphate phosphate-lyase (cyclyzing) (EC 4.2.3.4, 4.6.1.3), encoded by Neut_0381 or MetaCyc_GHT6_391_MONOMER.
- anthranilate + 5-phosphoribosyl diphosphate <=> diphosphate(3-) + N-(5-phosphonato-beta-D-ribosyl)anthranilate in the intracellular. N-(5-Phospho-D-ribosyl)anthranilate:pyrophosphate phosphoribosyl-transferase (EC 2.4.2.18), encoded by Neut_0134 or MetaCyc_GHT6_138_MONOMER or MetaCyc_GHT6_137_MONOMER.
- N-(5-phosphonato-beta-D-ribosyl)anthranilate <=> 1-(2-carboxylatophenylamino)-1-deoxy-D-ribulose 5-phosphate(3-) in the intracellular. N-(5-Phospho-beta-D-ribosyl)anthranilate ketol-isomerase (EC 5.3.1.24), encoded by Neut_1151 or MetaCyc_GHT6_1174_MONOMER.
- H2O + 3-Dehydroshikimate <=> (-)-3-dehydroquinate in the intracellular. 3-Dehydroquinate hydro-lyase (EC 4.2.1.10), encoded by Neut_1901 or MetaCyc_GHT6_1940_MONOMER.

Genes: Neut_1152, Neut_1153, MetaCyc_GHT6_1175_MONOMER, MetaCyc_GHT6_1176_MONOMER, Neut_1083, Neut_1569, Neut_1905, Neut_1338, MetaCyc_GHT6_1365_MONOMER, Neut_1957, MetaCyc_GHT6_1996_MONOMER, Neut_0133, MetaCyc_GHT6_136_MONOMER, Neut_1151, MetaCyc_GHT6_1174_MONOMER, Neut_0134, MetaCyc_GHT6_138_MONOMER, MetaCyc_GHT6_137_MONOMER, Neut_0135, Neut_2098, MetaCyc_GHT6_1151_MONOMER, MetaCyc_GHT6_2139_MONOMER, Neut_1570, MetaCyc_GHT6_1599_MONOMER, Neut_1568, MetaCyc_GHT6_1597_MONOMER, Neut_0398, MetaCyc_GHT6_410_MONOMER, Neut_0382, MetaCyc_GHT6_392_MONOMER, Neut_0496, MetaCyc_GHT6_508_MONOMER, Neut_1901, MetaCyc_GHT6_1940_MONOMER, Neut_0381, MetaCyc_GHT6_391_MONOMER

Subsystem: Phenylalanine, tyrosine and tryptophan biosynthesis